KBase model GCF_000018665.1: Benzoate degradation
Organism: Delftia acidovorans SPH-1
6 reactions and 12 genes.
The model file names no subsystems; reactions are grouped by the subsystem or pathway that their identifiers have in BiGG, VMH, KEGG or MetaCyc, so a group may be only a fragment of its pathway.

- NADP + (S)-3-Hydroxybutyryl-CoA ⇌ NADPH + H+ + Acetoacetyl-CoA in the cytosol. (S)-3-Hydroxybutanoyl-CoA:NADP+ oxidoreductase (EC 1.1.1.157), encoded by DACI_RS30135 and DACI_RS06070.
- O2 + Catechol → 2 H+ + cis,cis-Muconate in the cytosol. Catechol:oxygen 1,2-oxidoreductase(decyclizing) (EC 1.13.11.1), encoded by DACI_RS09295 and DACI_RS15700.
- H+ + 4-Carboxymuconolactone → CO2 + 3-oxoadipate-enol-lactone in the cytosol. 4-Carboxymuconolactone carboxy-lyase (EC 4.1.1.44), encoded by DACI_RS04630 and DACI_RS12845.
- H2O + 3-oxoadipate-enol-lactone → H+ + 3-Oxoadipate in the cytosol. 4-Carboxymethylbut-3-en-4-olide enol-lactonohydrolase (EC 3.1.1.24), encoded by DACI_RS19150 and DACI_RS09970.
- 4-Carboxymuconolactone ⇌ H+ + 3-Carboxy-cis,cis-muconate in the cytosol. 2-Carboxy-2,5-dihydro-5-oxofuran-2-acetate lyase (decyclizing) (EC 5.5.1.2), encoded by DACI_RS04635 and pcaB.
- 2-Hydroxymuconate → 4-Oxalocrotonate in the cytosol. 4-oxalocrotonate tautomerase (EC 5.3.2.-, 5.3.2.6), encoded by DACI_RS03390 and DACI_RS22945.

Genes: DACI_RS30135, DACI_RS06070, DACI_RS09295, DACI_RS15700, DACI_RS04630, DACI_RS12845, DACI_RS04635, pcaB, DACI_RS19150, DACI_RS09970, DACI_RS03390, DACI_RS22945